Pentose phosphate pathway in Streptococcus pyogenes HKU QMH11M0907901
Subsystem of 1048264.3 (emmamglass/PATHGENN), a genome-scale metabolic model of Streptococcus pyogenes HKU QMH11M0907901. It holds 15 reactions and 22 genes.
The model file names no subsystems; reactions are grouped by the subsystem or pathway that their identifiers have in BiGG, VMH, KEGG or MetaCyc, so a group may be only a fragment of its pathway.
Gene identifiers with a prefix, such as spj:MGAS2096_Spy0768, appear to be sequence matches in KEGG and can belong to other species.

- Ribose 1-phosphate ⇌ alpha-D-Ribose 5-phosphate in the cytosol. Phosphoglucomutase (EC 5.4.2.2, 5.4.2.7), encoded by spj:MGAS2096_Spy0768 or salx:SALLE_v1c03860 or spj:MGAS2096_Spy0997.
- D-Xylulose5-phosphate + alpha-D-Ribose 5-phosphate ⇌ Glyceraldehyde3-phosphate + Sedoheptulose7-phosphate in the cytosol. Transketolase (EC 2.2.1.1), encoded by spj:MGAS2096_Spy1398 or apv:Apar_0129.
- D-Xylulose5-phosphate + D-Erythrose4-phosphate ⇌ Glyceraldehyde3-phosphate + 6-O-phosphonato-beta-D-fructofuranose in the cytosol. D-Fructose 6-phosphate:D-glyceraldehyde-3-phosphate glycolaldehyde transferase (EC 2.2.1.1), encoded by spj:MGAS2096_Spy1398 or apv:Apar_0129.
- Glyceraldehyde3-phosphate + Sedoheptulose7-phosphate ⇌ D-fructose-6-phosphate + D-Erythrose4-phosphate in the cytosol. Transaldolase (EC 2.2.1.2), encoded by spy:SPy_1678 or spj:MGAS2096_Spy1776 or spj:MGAS2096_Spy1684.
- 2-Keto-3-deoxy-6-phosphogluconate ⇌ Pyruvate + Glyceraldehyde3-phosphate in the cytosol. 2-Dehydro-3-Deoxy-D-Gluconate-6-Phosphate D-Glyceraldehyde-3-Phosphate-Lyase (EC 4.1.2.-, 4.1.2.14), encoded by spg:SpyM3_0451.
- deoxyribose-5-phosphate ⇌ Acetaldehyde + Glyceraldehyde3-phosphate in the cytosol. 2-Deoxy-D-Ribose-5-Phosphate Acetaldehyde-Lyase (D-Glyceraldehyde-3-Phosphate-Forming) (EC 4.1.2.4), encoded by spj:MGAS2096_Spy1610.
- deoxyribose-1-phosphate ⇌ deoxyribose-5-phosphate in the cytosol. 2-Deoxy-D-ribose 1-phosphate 1,5-phosphomutase (EC 5.4.2.7), encoded by spj:MGAS2096_Spy0768.
- ADP + H+ + deoxyribose-5-phosphate ⇌ Thyminose + ATP in the cytosol. Deoxyribokinase (EC 2.7.1.15), encoded by phau:PH4a_17015 or mbj:KQ51_01759 or cfq:C2U38_13425 or vga:BSQ33_03655.
- 2-keto-3-deoxygluconate + ATP ⇌ 2-Dehydro-3-deoxy-D-galactonate 6-phosphate + ADP + H+ in the cytosol. ATP:2-dehydro-3-deoxy-D-gluconate 6-phosphotransferase (EC 2.7.1.45), encoded by spj:MGAS2096_Spy0538.
- D-Ribose + ATP ⇌ ADP + H+ + ribose-5-phosphate in the cytosol. Ribokinase (EC 2.7.1.15), encoded by phau:PH4a_17015 or mbj:KQ51_01759 or cfq:C2U38_13425 or vga:BSQ33_03655.
- ATP + ribose-5-phosphate ⇌ AMP + H+ + PRPP in the cytosol. 5-phosphoribose pyrophosphorylase (EC 2.7.6.1), encoded by soz:Spy49_0016 or spj:MGAS2096_Spy0920.
- ribose-5-phosphate ⇌ D-Ribulose5-phosphate in the cytosol. 5-phosphoribose isomerase (EC 5.3.1.6), encoded by spj:MGAS2096_Spy0767 or sacz:AOT14_00350.
- D-Ribulose5-phosphate ⇌ D-Xylulose5-phosphate in the cytosol. Erythrose-4-Phosphate Epimerase (EC 5.1.3.1), encoded by spj:MGAS2096_Spy0242.
- 6-Phospho-D-gluconate + NADP ⇌ NADPH + CO2 + D-Ribulose5-phosphate in the cytosol. Phosphogluconate Dehydrogenase (Decarboxylating) (EC 1.1.1.351, 1.1.1.44), encoded by snu:SPNA45_01674.
- Glycerate + ATP ⇌ ADP + H+ + 2-Phospho-D-glycerate in the cytosol. ATP:(R)-glycerate 2-phosphotransferase (EC 2.7.1.-, 2.7.1.165, 2.7.1.31), encoded by spj:MGAS2096_Spy1644.

Genes: spj:MGAS2096_Spy1398, apv:Apar_0129, spj:MGAS2096_Spy0768, salx:SALLE_v1c03860, spj:MGAS2096_Spy0997, spj:MGAS2096_Spy0538, spy:SPy_1678, spj:MGAS2096_Spy1776, spj:MGAS2096_Spy1684, spj:MGAS2096_Spy0242, phau:PH4a_17015, mbj:KQ51_01759, cfq:C2U38_13425, vga:BSQ33_03655, snu:SPNA45_01674, soz:Spy49_0016, spj:MGAS2096_Spy0920, spg:SpyM3_0451, spj:MGAS2096_Spy0767, sacz:AOT14_00350, spj:MGAS2096_Spy1610, spj:MGAS2096_Spy1644